S-(6-hydroxy-4-methylhexan-4-yl)-L-cysteinylglycine degradation in an organism or community that the file does not name
Subsystem of GCA_029023785.1 (dienerlab/2026_strain_course), a genome-scale metabolic model of an organism or community that the file does not name. It holds 7 reactions and 3 genes.

1. L-Cysteine hydrogen-sulfide-lyase (deaminating; pyruvate-forming), EC 4.4.1.1
   H2O + L-Cysteine → H+ + Pyruvate + NH3 + H2S  (cytosol)
   Genes: CP118955_1_1339 or CP118955_1_1897 or CP118955_1_406
   KEGG R00782; MetaNetX MNXR96994

2. L-Cystine L-Cysteine-lyase (deaminating), EC 4.4.1.1
   H2O + L-Cystine ⇌ Pyruvate + NH3 + Thiocysteine  (cytosol)
   Genes: CP118955_1_1339 or CP118955_1_1897 or CP118955_1_406
   KEGG R02408; MetaNetX MNXR96943

3. Cystathionine L-homocysteine-lyase (deaminating), EC 4.4.1.13
   H2O + Cystathionine → Pyruvate + NH3 + Homocysteine  (cytosol)
   Genes: CP118955_1_1897 or CP118955_1_406

4. Selenocystathionine L-homocysteine-lyase (deaminating), EC 4.4.1.13
   H2O + Selenocystathionine → Pyruvate + NH3 + Selenohomocysteine  (cytosol)
   Genes: CP118955_1_1897 or CP118955_1_406
   KEGG R04941; MetaNetX MNXR104316

5. S-Alkyl-L-cysteine alkylthiol-lyase (deaminating), EC 4.4.1.13
   H2O + H+ + S-Alkyl-L-cysteine → Pyruvate + NH3 + Alkyl thiol  (cytosol)
   Genes: CP118955_1_1897 or CP118955_1_406
   KEGG R02953; MetaNetX MNXR107849

6. RS-CH2-CH(NH3+)COO- thiol-lyase (deaminating), EC 4.4.1.13
   H2O + H+ + S-Aryl-L-cysteine → Pyruvate + NH3 + RSH  (cytosol)
   Genes: CP118955_1_1897 or CP118955_1_406
   KEGG R03528; MetaNetX MNXR108231

7. L-cystathionine L-homocysteine-lyase (deaminating; pyruvate-forming), EC 4.4.1.13
   H2O + (2R)-2-azaniumyl-4-{[(2R)-2-azaniumyl-2-carboxylatoethyl]sulfanyl}butanoate → Pyruvate + NH3 + Homocysteine  (cytosol)
   Genes: CP118955_1_1897 or CP118955_1_406